Buchnera_aphidicola_str._APS_(Acyrthosiphon_pisum)_SEED_model (dengxiao01/model_contorl): Inorganic Ion Transport and Metabolism
Organism: Buchnera aphidicola str. APS (Acyrthosiphon pisum)
1 reaction.
The model file names no subsystems; reactions are grouped by the subsystem or pathway that their identifiers have in BiGG, VMH, KEGG or MetaCyc, so a group may be only a fragment of its pathway.

Boundary reactions, extracellular region, both ways: Zn(2+).